Sulfur metabolism in Citrobacter nov ERR2221352
Subsystem of AGORA2 Citrobacter nov ERR2221352, a genome-scale metabolic model of Citrobacter nov ERR2221352, version 2.01. It holds 7 reactions and 9 genes.

1. Sulfate adenyltransferase, EC 2.7.7.4
   ATP + GTP + H2O + sulfate -> 5-adenylyl sulfate(2-) + GDP + phosphate + Diphosphate  (cytosol)
   Genes: ERR2221352.contigs.RAST.CDS.3776 and ERR2221352.contigs.RAST.CDS.3777

2. sulfite reductase (NADPH2), EC 1.8.2.2
   3 H2O + Hydrogen sulfide + 3 NADP+ <-> 5 H+ + 3 NADPH + Sulfite  (cytosol)
   Genes: ERR2221352.contigs.RAST.CDS.3772 and ERR2221352.contigs.RAST.CDS.3773

3. Thiosulfate Sulfurtransferase, EC 2.8.1.1
   hydrogen cyanide + thiosulfate(2-) <-> H+ + Sulfite + thiocyanate  (cytosol)
   Genes: ERR2221352.contigs.RAST.CDS.264

4. Taurine dioxygenase, EC 1.14.11.17
   2-Oxoglutarate + O2 + Taurine -> Aminoacetaldehyde + CO2 + H+ + Sulfite + Succinate  (cytosol)
   Genes: ERR2221352.contigs.RAST.CDS.2226

5. FMN-dependent monooxygenase taurine
   Reduced FMN + O2 + Taurine -> Aminoacetaldehyde + FMN + H2O + H+ + Sulfite  (cytosol)
   Genes: ERR2221352.contigs.RAST.CDS.1660

6. AMP,sulfite:thioredoxin-disulfide oxidoreductase(adenosine-5-phosphosulfate-forming), EC 1.8.4.10
   H2O + Phosphoadenosine phosphosulfate + Reduced thioredoxin -> AMP + 2 H+ + phosphate + Sulfite + Oxidized thioredoxin  (cytosol)
   Genes: unknown gene and ERR2221352.contigs.RAST.CDS.3774

7. Thioredoxin reductase (EC 1.8.1.9)
   H+ + NADPH + Oxidized thioredoxin <-> NADP+ + Reduced thioredoxin  (cytosol)
   Genes: ERR2221352.contigs.RAST.CDS.1705